A KEGG organism pathway
Organism: Salmonella enterica subsp. enterica serovar Enteritidis EC20090135 (Prokaryotes > Bacteria > Enterobacteria > Salmonella)
The steps and any description are KEGG's general ones. This genome's genes are matched to them by orthology.

[Interactions and regulation (reference wiring, genes placed by orthology)]
  Orthophosphate is linked to phoR (relation type not given).
  phoR activates AU38_01935 [phoB] by phosphorylation.
  Magnesium cation is linked to AU38_09420 [phoQ] (relation type not given).
  AU38_09420 [phoQ] activates AU38_09415 [phoP] by phosphorylation.
  AU38_09415 [phoP] induces expression of AU38_09350 [pagC], AU38_06040 [pagO], AU38_23605 [pagD], AU38_23420 [pagK], AU38_12045 [pgtE] and AU38_21120 [phoN].
  Polymyxin B is linked to AU38_09420 [phoQ] (relation type not given).
  Potassium cation is linked to envZ (relation type not given).
  envZ activates ompR by phosphorylation.
  ompR induces expression of AU38_11375 [ompC] and AU38_04680 [ompF].
  AU38_08165 [rstB] activates AU38_08145 [rstA] by phosphorylation.
  cpxA activates AU38_19900 [cpxR] by phosphorylation.
  AU38_19900 [cpxR] induces expression of AU38_01065 [degP] and AU38_15620 [mzrA].
  AU38_15620 [mzrA] activates envZ.
  AU38_22430 [creC] activates AU38_22425 [creB] by phosphorylation.
  Fe3+ is linked to AU38_20995 [basS] (relation type not given).
  AU38_20995 [basS] activates AU38_21000 [basR] by phosphorylation.
  AU38_21000 [basR] induces expression of AU38_11520 [arnB].
  AU38_10745 [baeS] activates AU38_10750 [baeR] by phosphorylation.
  AU38_10750 [baeR] induces expression of AU38_10740 [mdtD] and AU38_12480 [acrD].
  AU38_10750 [baeR] represses expression of AU38_10725 [mdtA], AU38_10730 [mdtB] and AU38_10735 [mdtC].
  L-Noradrenaline/L-Adrenaline activates AU38_15365 [qseC].
  AU38_15365 [qseC] activates AU38_15360 [qseB] by phosphorylation.
  AU38_15360 [qseB] induces expression of AU38_05430 [fliC], fliA, AU38_05595 [motA], AU38_05585 [flhD] and AU38_05590 [flhC].
  Potassium cation activates AU38_03440 [kdpD].
  AU38_03440 [kdpD] activates AU38_03435 [kdpE] by phosphorylation.
  AU38_03435 [kdpE] induces expression of AU38_03455 [kdpA], AU38_03450 [kdpB] and AU38_03445 [kdpC].
  L-Noradrenaline/L-Adrenaline is linked to AU38_15365 [qseC] (relation type not given).

[Genes]
  phoR (AU38_01940): PAS domain-containing sensor histidine kinase [K07636; EC 2.7.13.3]
  AU38_01935: two-component system response regulator [K07657]
  AU38_18735: phosphate ABC transporter substrate-binding protein [K02040]
  AU38_09420: sensor protein PhoQ [K07637; EC 2.7.13.3]
  AU38_09415: two-component system response regulator [K07660]
  AU38_09350: hypothetical protein [K07804]
  AU38_06040: multidrug DMT transporter permease [K07790]
  AU38_23605: virulence factor [K07805]
  AU38_23420: PagK [K07801]
  AU38_12045: outer membrane protease [K08477; EC 3.4.21.-]
  AU38_21120: acid phosphatase [K09474; EC 3.1.3.2]
  envZ (AU38_16975): osmolarity sensor protein [K07638; EC 2.7.13.3]
  ompR (AU38_16980): two-component system response regulator [K07659]
  AU38_11375: hypothetical protein [K09475]
  AU38_04680: porin [K09476]
  cpxA (AU38_19895): two-component sensor protein [K07640; EC 2.7.13.3]
  AU38_19900: two-component system response regulator [K07662]
  AU38_15620: EnvZ/OmpR regulon moderator [K25864]
  AU38_08165: sensor protein RstB [K07639; EC 2.7.13.3]
  AU38_08145: two-component system response regulator [K07661]
  AU38_01065: serine endoprotease [K04771; EC 3.4.21.107]
  AU38_22430: histidine kinase [K07641; EC 2.7.13.3]
  AU38_22425: two-component system response regulator [K07663]
  AU38_10745: histidine kinase [K07642; EC 2.7.13.3]
  AU38_10750: two-component system response regulator [K07664]
  AU38_10725: efflux transporter periplasmic adaptor subunit [K07799]
  AU38_10730: multidrug transporter [K07788]
  AU38_10735: multidrug transporter [K07789]
  AU38_10740: transporter [K18326]
  AU38_12480: multidrug transporter [K18324]
  AU38_20995: sensor protein BasS/PmrB [K07643; EC 2.7.13.3]
  AU38_21000: two-component system response regulator [K07771]
  AU38_11520: UDP-4-amino-4-deoxy-L-arabinose-oxoglutarate aminotransferase [K07806; EC 2.6.1.87]
  AU38_15365: sensor protein QseC [K07645; EC 2.7.13.3]
  AU38_15360: two-component system response regulator [K07666]
  AU38_05585: transcriptional regulator [K02403]
  AU38_05590: transcriptional regulator [K02402]
  AU38_05430: flagellin [K02406]
  fliA (AU38_05440): flagellar biosynthesis sigma factor [K02405]
  AU38_05595: flagellar motor stator protein MotA [K02556]
  AU38_03440: sensor protein KdpD [K07646; EC 2.7.13.3]
  AU38_03435: two-component system response regulator [K07667]
  AU38_03455: potassium-transporting ATPase subunit [K01546]
  AU38_03450: potassium-transporting ATPase subunit [K01547; EC 7.2.2.6]
  AU38_03445: potassium-transporting ATPase subunit [K01548]

[Compounds on the reference map, across all species]
Oxygen; Orthophosphate; L-Glutamate; D-Glucose; Manganese; Oxaloacetate; Zinc cation; Succinate; L-Aspartate; L-Glutamine; Copper; Nitrite; D-Glucose 6-phosphate; Fumarate; (S)-Malate; Citrate; Acetoacetate; CO; Potassium cation; Nitrate; Hydrogen; Nickel; Magnesium cation; Ubiquinone; Nitric oxide; L-Noradrenaline; Nitrogen; L-Adrenaline; Menaquinone; L-Fucose; Trimethylamine N-oxide; Bacitracin; Tetrathionate; (3R)-3-Hydroxydodecanoyl-[acyl-carrier protein]; 2-Demethylmenaquinone; Fe-enterobactin; Vancomycin; Lead; Polymyxin B; N-(3-(S)-Hydroxybutyryl)homoserine lactone; 3-Hydroxy-palmitic acid methyl ester; Ramoplanin A2; Colistin sulfate; Fe3+; AI-2; 3',5'-Cyclic diGMP; CAI-1; 12-Methyltetradecanoic acid; cis-11-Methyl-2-dodecenoic acid; AIP-1; CSP; AIP-2; AIP-3; AIP-4; AgrD1 peptide

This pathway is Two-component system - Salmonella enterica subsp. enterica serovar Enteritidis EC20090135.
KEGG pathway sena02020
Class: Environmental Information Processing > Signal transduction

Two-component signal transduction systems enable bacteria to sense, respond, and adapt to changes in their environment or in their intracellular state. Each two-component system consists of a sensor protein-histidine kinase (HK) and a response regulator (RR). In the prototypical two-component pathway, the sensor HK phosphorylates its own conserved His residue in response to a signal(s) in the environment. Subsequently, the phosphoryl group of HK is transferred onto a specific Asp residue on the RR. The activated RR can then effect changes in cellular physiology, often by regulating gene expression. Two-component pathways thus often enable cells to sense and respond to stimuli by inducing changes in transcription.

[Related pathways]
  Oxidative phosphorylation; Peptidoglycan biosynthesis; Nitrogen metabolism; Bacterial chemotaxis; Flagellar assembly; Bacterial secretion system
